blankName (JBiaggi/GECKO): Exchange and demand reactions
Organism: Yarrowia lipolytica CLIB122
2 reactions.

Boundary reactions, extracellular, leaves the system: erythritol; D-mannitol.